A KEGG organism pathway
Organism: Providencia vermicola (Prokaryotes > Bacteria > Enterobacteria > Providencia)
Genes are placed on KEGG's reference pathway by orthology. The organism may not use every step.

Reaction sequence 1
1) Pyruvate => (S)-2-Acetolactate. (S)-2-Acetolactate + CO2 <=> 2 Pyruvate (R00226, EC 2.2.1.6). Catalysed by acetolactate synthase I/II/III large subunit: ilvB (G3341_02480), ilvI (G3341_05930), G3341_12290, G3341_18425; acetolactate synthase I/III small subunit: ilvN (G3341_02485), ilvN (G3341_05935); acetolactate synthase II small subunit: ilvM (G3341_18420).
2) (S)-2-Acetolactate <=> 3-Hydroxy-3-methyl-2-oxobutanoic acid (R05071, EC 1.1.1.86). Catalysed by ketol-acid reductoisomerase: ilvC (G3341_18395).
3) 3-Hydroxy-3-methyl-2-oxobutanoic acid => (R)-2,3-Dihydroxy-3-methylbutanoate. (R)-2,3-Dihydroxy-3-methylbutanoate + NADP+ <=> 3-Hydroxy-3-methyl-2-oxobutanoic acid + NADPH + H+ (R04440, EC 1.1.1.86). Catalysed by ketol-acid reductoisomerase: ilvC.
- Alternative to steps 2-3: (S)-2-Acetolactate => (R)-2,3-Dihydroxy-3-methylbutanoate. (R)-2,3-Dihydroxy-3-methylbutanoate + NADP+ <=> (S)-2-Acetolactate + NADPH + H+ (R04439, EC 1.1.1.86). Catalysed by ketol-acid reductoisomerase: ilvC.
4) (R)-2,3-Dihydroxy-3-methylbutanoate => 3-Methyl-2-oxobutanoic acid. (R)-2,3-Dihydroxy-3-methylbutanoate <=> 3-Methyl-2-oxobutanoic acid + H2O (R04441, EC 4.2.1.9). Catalysed by dihydroxy-acid dehydratase: ilvD (G3341_18410).
5) 3-Methyl-2-oxobutanoic acid <=> L-Valine. L-Valine + 2-Oxoglutarate <=> 3-Methyl-2-oxobutanoic acid + L-Glutamate (R01214, EC 2.6.1.42). Catalysed by branched-chain amino acid aminotransferase: G3341_18415.
6) New starting compound: 2-Oxobutanoate => (S)-2-Aceto-2-hydroxybutanoate. Pyruvate + 2-Oxobutanoate <=> (S)-2-Aceto-2-hydroxybutanoate + CO2 (R08648, EC 2.2.1.6). Catalysed by acetolactate synthase I/II/III large subunit: ilvB, ilvI, G3341_12290, G3341_18425; acetolactate synthase I/III small subunit: ilvN; acetolactate synthase II small subunit: ilvM.
7) (S)-2-Aceto-2-hydroxybutanoate <=> (R)-3-Hydroxy-3-methyl-2-oxopentanoate (R05069, EC 1.1.1.86). Catalysed by ketol-acid reductoisomerase: ilvC.
8) (R)-3-Hydroxy-3-methyl-2-oxopentanoate => (R)-2,3-Dihydroxy-3-methylpentanoate. (R)-2,3-Dihydroxy-3-methylpentanoate + NADP+ <=> (R)-3-Hydroxy-3-methyl-2-oxopentanoate + NADPH + H+ (R05068, EC 1.1.1.86). Catalysed by ketol-acid reductoisomerase: ilvC.
9) (R)-2,3-Dihydroxy-3-methylpentanoate => (S)-3-Methyl-2-oxopentanoic acid. (R)-2,3-Dihydroxy-3-methylpentanoate <=> (S)-3-Methyl-2-oxopentanoic acid + H2O (R05070, EC 4.2.1.9). Catalysed by dihydroxy-acid dehydratase: ilvD.
10) (S)-3-Methyl-2-oxopentanoic acid <=> L-Isoleucine. L-Isoleucine + 2-Oxoglutarate <=> (S)-3-Methyl-2-oxopentanoic acid + L-Glutamate (R02199, EC 2.6.1.42). Catalysed by branched-chain amino acid aminotransferase: G3341_18415.

Reaction sequence 2
1) Oxaloacetate + Acetyl-CoA => Citrate. Citrate + CoA <=> Acetyl-CoA + H2O + Oxaloacetate (R00351, EC 2.3.3.1, 2.3.3.5). Catalysed by citrate synthase: G3341_15005; 2-methylcitrate synthase: prpC (G3341_06755).
2) Citrate => Isocitrate. Citrate <=> cis-Aconitate + H2O (R01325, EC 4.2.1.3). Catalysed by aconitate hydratase 2 / 2-methylisocitrate dehydratase: acnB (G3341_06110); aconitate hydratase A / 2-methylisocitrate dehydratase: acnA (G3341_10025). Then: Isocitrate <=> cis-Aconitate + H2O (R01900, EC 4.2.1.3). Catalysed by aconitate hydratase 2 / 2-methylisocitrate dehydratase: acnB; aconitate hydratase A / 2-methylisocitrate dehydratase: acnA. Alternatively: Citrate <=> Isocitrate (R01324, EC 4.2.1.3). Catalysed by aconitate hydratase 2 / 2-methylisocitrate dehydratase: acnB; aconitate hydratase A / 2-methylisocitrate dehydratase: acnA.
3) Isocitrate => 2-Oxoglutarate. Isocitrate + NADP+ <=> Oxalosuccinate + NADPH + H+ (R01899, EC 1.1.1.42). Catalysed by isocitrate dehydrogenase: icd (G3341_09090). Then: Oxalosuccinate <=> 2-Oxoglutarate + CO2 (R00268, EC 1.1.1.42). Catalysed by isocitrate dehydrogenase: icd. Alternatively: Isocitrate + NADP+ <=> 2-Oxoglutarate + CO2 + NADPH + H+ (R00267, EC 1.1.1.42). Catalysed by isocitrate dehydrogenase: icd.

Reaction sequence 3
1) L-Glutamate => N-Acetyl-L-glutamate. Acetyl-CoA + L-Glutamate <=> CoA + N-Acetyl-L-glutamate (R00259, EC 2.3.1.1). Catalysed by amino-acid N-acetyltransferase: argA (G3341_15720).
2) N-Acetyl-L-glutamate => N-Acetyl-L-glutamate 5-phosphate. ATP + N-Acetyl-L-glutamate <=> ADP + N-Acetyl-L-glutamate 5-phosphate (R02649, EC 2.7.2.8). Catalysed by acetylglutamate kinase: argB (G3341_18830).
3) N-Acetyl-L-glutamate 5-phosphate => N-Acetyl-L-glutamate 5-semialdehyde. N-Acetyl-L-glutamate 5-semialdehyde + Orthophosphate + NADP+ <=> N-Acetyl-L-glutamate 5-phosphate + NADPH + H+ (R03443, EC 1.2.1.38). Catalysed by N-acetyl-gamma-glutamyl-phosphate reductase: argC (G3341_18835).
4) N-Acetyl-L-glutamate 5-semialdehyde => N-Acetylornithine. N-Acetylornithine + 2-Oxoglutarate <=> N-Acetyl-L-glutamate 5-semialdehyde + L-Glutamate (R02283, EC 2.6.1.11). Catalysed by acetylornithine/N-succinyldiaminopimelate aminotransferase: G3341_01545.
5) N-Acetylornithine => L-Ornithine. N-Acetylornithine + H2O <=> Acetate + L-Ornithine (R00669, EC 3.5.1.16). Catalysed by acetylornithine deacetylase: argE (G3341_18840).

Reaction sequence 4
1) 3-Methyl-2-oxobutanoic acid + Acetyl-CoA => alpha-Isopropylmalate. alpha-Isopropylmalate + CoA <=> Acetyl-CoA + 3-Methyl-2-oxobutanoic acid + H2O (R01213, EC 2.3.3.13). Catalysed by 2-isopropylmalate synthase: leuA (G3341_05910).
2) alpha-Isopropylmalate => (2R,3S)-3-Isopropylmalate. alpha-Isopropylmalate <=> 2-Isopropylmaleate + H2O (R03968, EC 4.2.1.33). Catalysed by 3-isopropylmalate/(R)-2-methylmalate dehydratase large subunit: leuC (G3341_05900); 3-isopropylmalate/(R)-2-methylmalate dehydratase small subunit: leuD (G3341_05895). Then: (2R,3S)-3-Isopropylmalate <=> 2-Isopropylmaleate + H2O (R04001, EC 4.2.1.33). Catalysed by 3-isopropylmalate/(R)-2-methylmalate dehydratase large subunit: leuC; 3-isopropylmalate/(R)-2-methylmalate dehydratase small subunit: leuD.
3) (2R,3S)-3-Isopropylmalate => 4-Methyl-2-oxopentanoate. (2R,3S)-3-Isopropylmalate + NAD+ <=> (2S)-2-Isopropyl-3-oxosuccinate + NADH + H+ (R04426, EC 1.1.1.85). Catalysed by 3-isopropylmalate dehydrogenase: leuB (G3341_05905). Then: 4-Methyl-2-oxopentanoate + CO2 <=> (2S)-2-Isopropyl-3-oxosuccinate (R01652). Non-enzymatic.

Reaction sequence 5 (genes listed for only part of it)
1) Pyruvate => (R)-2-Methylmalate. Reaction R07399. No gene is listed for this step.
2) (R)-2-Methylmalate => 2-Methylmaleate. (R)-2-Methylmalate <=> 2-Methylmaleate + H2O (R03896, EC 4.2.1.35). Catalysed by 3-isopropylmalate/(R)-2-methylmalate dehydratase large subunit: leuC; 3-isopropylmalate/(R)-2-methylmalate dehydratase small subunit: leuD.
3) 2-Methylmaleate => D-erythro-3-Methylmalate. 2-Methylmaleate + H2O <=> D-erythro-3-Methylmalate (R03898, EC 4.2.1.35). Catalysed by 3-isopropylmalate/(R)-2-methylmalate dehydratase large subunit: leuC; 3-isopropylmalate/(R)-2-methylmalate dehydratase small subunit: leuD.
4) D-erythro-3-Methylmalate => 2-Oxobutanoate. 2-Oxobutanoate + CO2 + NADH + H+ <=> D-erythro-3-Methylmalate + NAD+ (R00994, EC 1.1.1.85). Catalysed by 3-isopropylmalate dehydrogenase: leuB.

Further reactions
- L-Aspartate => 4-Phospho-L-aspartate. ATP + L-Aspartate <=> ADP + 4-Phospho-L-aspartate (R00480, EC 2.7.2.4). Catalysed by aspartate kinase: lysC (G3341_01930).
- 4-Phospho-L-aspartate => L-Aspartate 4-semialdehyde. L-Aspartate 4-semialdehyde + Orthophosphate + NADP+ <=> 4-Phospho-L-aspartate + NADPH + H+ (R02291, EC 1.2.1.11). Catalysed by aspartate-semialdehyde dehydrogenase: asd (G3341_00040).
- 2-Oxoglutarate <=> L-Glutamate. L-Alanine + 2-Oxoglutarate <=> Pyruvate + L-Glutamate (R00258, EC 2.6.1.2). Catalysed by alanine-synthesizing transaminase: G3341_08095.
- Links 2-Oxoglutarate + L-Phenylalanine and L-Glutamate + Phenylpyruvate. L-Phenylalanine + 2-Oxoglutarate <=> Phenylpyruvate + L-Glutamate (R00694, EC 2.6.1.1). Catalysed by aspartate aminotransferase: G3341_14070.
- Links 2-Oxoglutarate + L-Tyrosine and L-Glutamate + 3-(4-Hydroxyphenyl)pyruvate. L-Tyrosine + 2-Oxoglutarate <=> 3-(4-Hydroxyphenyl)pyruvate + L-Glutamate (R00734, EC 2.6.1.1). Catalysed by aspartate aminotransferase: G3341_14070.
- 2-Oxoglutarate => Succinyl-CoA. 2-Oxoglutarate + CoA + NAD+ <=> Succinyl-CoA + CO2 + NADH + H+ (R08549, EC 1.2.1.105). Catalysed by 2-oxoglutarate dehydrogenase E1 component: sucA (G3341_14980); dihydrolipoyl dehydrogenase: lpdA (G3341_06100); 2-oxoglutarate dehydrogenase E2 component (dihydrolipoamide succinyltransferase): odhB (G3341_14975).
- 2-Oxoadipate => Glutaryl-CoA. 2-Oxoadipate + CoA + NAD+ <=> Glutaryl-CoA + CO2 + NADH + H+ (R01933, EC 1.2.1.-). Catalysed by dihydrolipoyl dehydrogenase: lpdA; 2-oxoglutarate dehydrogenase E2 component (dihydrolipoamide succinyltransferase): odhB.
- Pyruvate => Acetyl-CoA. Pyruvate + CoA + NAD+ <=> Acetyl-CoA + CO2 + NADH + H+ (R00209, EC 1.2.1.104). Catalysed by pyruvate dehydrogenase E1 component: aceE (G3341_06090); dihydrolipoyl dehydrogenase: lpdA; pyruvate dehydrogenase E2 component (dihydrolipoyllysine-residue acetyltransferase): aceF (G3341_06095).
- 3-Methyl-2-oxobutanoic acid => 2-Methylpropanoyl-CoA. 3-Methyl-2-oxobutanoic acid + CoA + NAD+ <=> 2-Methylpropanoyl-CoA + CO2 + NADH + H+ (R01210, EC 1.2.1.25). Catalysed by dihydrolipoyl dehydrogenase: lpdA.
- 2-Oxobutanoate <=> (S)-2-Aminobutanoate. (S)-2-Aminobutanoate + 2-Oxoglutarate <=> 2-Oxobutanoate + L-Glutamate (R10991, EC 2.6.1.42). Catalysed by branched-chain amino acid aminotransferase: G3341_18415.
- (S)-3-Methyl-2-oxopentanoic acid => (S)-2-Methylbutanoyl-CoA. (S)-3-Methyl-2-oxopentanoic acid + CoA + NAD+ <=> (S)-2-Methylbutanoyl-CoA + CO2 + NADH + H+ (R03171, EC 1.2.1.25). Catalysed by dihydrolipoyl dehydrogenase: lpdA.
- Oxaloacetate <=> L-Aspartate. L-Aspartate + 2-Oxoglutarate <=> Oxaloacetate + L-Glutamate (R00355, EC 2.6.1.1). Catalysed by aspartate aminotransferase: G3341_14070.
- alpha-Isopropylmalate => (2R,3S)-3-Isopropylmalate. (2R,3S)-3-Isopropylmalate <=> alpha-Isopropylmalate (R10170, EC 4.2.1.33). Catalysed by 3-isopropylmalate/(R)-2-methylmalate dehydratase large subunit: leuC; 3-isopropylmalate/(R)-2-methylmalate dehydratase small subunit: leuD.
- (2R,3S)-3-Isopropylmalate => 4-Methyl-2-oxopentanoate. (2R,3S)-3-Isopropylmalate + NAD+ <=> 4-Methyl-2-oxopentanoate + CO2 + NADH + H+ (R10052, EC 1.1.1.85). Catalysed by 3-isopropylmalate dehydrogenase: leuB.
- 4-Methyl-2-oxopentanoate <=> L-Leucine. L-Leucine + 2-Oxoglutarate <=> 4-Methyl-2-oxopentanoate + L-Glutamate (R01090, EC 2.6.1.42). Catalysed by branched-chain amino acid aminotransferase: G3341_18415.
- 4-Methyl-2-oxopentanoate => 3-Methylbutanoyl-CoA. 4-Methyl-2-oxopentanoate + CoA + NAD+ <=> 3-Methylbutanoyl-CoA + CO2 + NADH + H+ (R01651, EC 1.2.1.25). Catalysed by dihydrolipoyl dehydrogenase: lpdA.
- 2-(2'-Methylthio)ethylmalic acid <=> 3-(2'-Methylthio)ethylmalic acid (R08620, EC 4.2.1.170). Catalysed by 3-isopropylmalate/(R)-2-methylmalate dehydratase large subunit: leuC.
- Links 2-Oxo-5-methylthiopentanoic acid and Homomethionine. 2-Oxo-5-methylthiopentanoic acid + L-Amino acid <=> Homomethionine + 2-Oxo acid (R08622, EC 2.6.1.-). Catalysed by branched-chain amino acid aminotransferase: G3341_18415.
- 2-(3'-Methylthio)propylmalic acid <=> 3-(3'-Methylthio)propylmalic acid (R08624, EC 4.2.1.170). Catalysed by 3-isopropylmalate/(R)-2-methylmalate dehydratase large subunit: leuC.
- Links 2-Oxo-6-methylthiohexanoic acid and Dihomomethionine. 2-Oxo-6-methylthiohexanoic acid + L-Amino acid <=> Dihomomethionine + 2-Oxo acid (R08626, EC 2.6.1.-). Catalysed by branched-chain amino acid aminotransferase: G3341_18415.
- 2-(4'-Methylthio)butylmalic acid <=> 3-(4'-Methylthio)butylmalic acid (R08628, EC 4.2.1.170). Catalysed by 3-isopropylmalate/(R)-2-methylmalate dehydratase large subunit: leuC.
- 2-(5'-Methylthio)pentylmalic acid <=> 3-(5'-Methylthio)pentylmalic acid (R08634, EC 4.2.1.170). Catalysed by 3-isopropylmalate/(R)-2-methylmalate dehydratase large subunit: leuC.
- 2-(6'-Methylthio)hexylmalic acid <=> 3-(6'-Methylthio)hexylmalic acid (R08641, EC 4.2.1.170). Catalysed by 3-isopropylmalate/(R)-2-methylmalate dehydratase large subunit: leuC.
- 2-(7'-Methylthio)heptylmalic acid <=> 3-(7'-Methylthio)heptylmalic acid (R08645, EC 4.2.1.170). Catalysed by 3-isopropylmalate/(R)-2-methylmalate dehydratase large subunit: leuC.

The pathway described above: 2-Oxocarboxylic acid metabolism - Providencia vermicola
KEGG pathway pvc01210
Class: Pathway map

2-Oxocarboxylic acids, also called 2-oxo acids and alpha-keto acids, are the most elementary set of metabolites that includes pyruvate (2-oxopropanoate), 2-oxobutanoate, oxaloacetate (2-oxosuccinate) and 2-oxoglutarate. This diagram illustrates the architecture of chain extension and modification reaction modules for 2-oxocarboxylic acids. The chain extension module RM001 is a tricarboxylic pathway where acetyl-CoA derived carbon is used to extend the chain length by one. The chain modification modules RM002 (including RM032) and RM033, together with a reductive amination step (RC00006 or RC00036), generate basic and branched-chain amino acids, respectively. The modification module RM030 is used in the biosynthesis of glucosinolates, a class of plant secondary metabolites, for conversion to oxime followed by addition of thio-glucose moiety. Furthermore, the chain extension from 2-oxoadipate to 2-oxosuberate is followed by coenzyme B biosynthesis in methonogenic archaea.

Modules complete in this genome
- Valine/isoleucine biosynthesis, pyruvate => valine / 2-oxobutanoate => isoleucine (M00019)
- Ornithine biosynthesis, glutamate => ornithine (M00028)
- Citrate cycle, first carbon oxidation, oxaloacetate => 2-oxoglutarate (M00010)
- Citrate cycle, second carbon oxidation, 2-oxoglutarate => oxaloacetate (M00011)
- Leucine biosynthesis, 2-oxoisovalerate => 2-oxoisocaproate (M00432)
- Pyruvate oxidation, pyruvate => acetyl-CoA (M00307)
